# Cardiolipin Biosynthesis CL(15:1(11Z)/15:1(11Z)/18:1(11Z)/24:1(9Z)) (PW011891)

Organism: Saccharomyces cerevisiae S288C
Source: YMDB

## Proteins
Probable 1-acyl-sn-glycerol-3-phosphate acyltransferase (SLC1, YDL052C, P33333); Glycerol-3-phosphate O-acyltransferase 1 (GPT1, YBL011W, P32784); Glycerol-3-phosphate O-acyltransferase 2 (GPT2, YKR067W, P36148); Lysophospholipid acyltransferase (ALE1, YOR175C, Q08548); CDP-diacylglycerol--glycerol-3-phosphate 3-phosphatidyltransferase (PGS1, YCL004W, P25578); Phosphatidate cytidylyltransferase (CDS1, YBR029C, P38221); Cardiolipin synthase (CRD1, YDL142C, Q07560); Lipase 5 (TGL5, YOR081C, Q12043); Lipase 4 (TGL4, YKR089C, P36165); Phosphatidylglycerophosphatase GEP4, mitochondrial (GEP4, YHR100C, P38812); Taz1p (N1NWI7); Cld1p (N1P9W4); Mitochondrial distribution and morphology protein 35 (MDM35, YKL053C-A, O60200); Mitochondrial distribution and morphology protein 10 (MDM10, YAL010C, P18409); Maintenance of mitochondrial morphology protein 1 (MMM1, YLL006W, P41800); Mitochondrial distribution and morphology protein 34 (MDM34, YGL219C, P53083); Phosphatidate cytidylyltransferase, mitochondrial (TAM41, YGR046W, P53230); Protein UPS1, mitochondrial (UPS1, YLR193C, Q05776); Lysophosphatidic acid:oleoyl-CoA acyltransferase 1 (LOA1, YPR139C, Q06508); Mitochondrial distribution and morphology protein 12 (MDM12, YOL009C, Q92328)

## Metabolites
Coenzyme A; Glycerol 3-phosphate; Pyrophosphate; LPA(16:0/0:0); Cytidine triphosphate; Palmityl-CoA; Dihydroxyacetone phosphate; Cytidine monophosphate; NADPH; NADP; hexadec-2-enoyl-CoA; palmitoyl-CoA; hydron; water; phosphate; PA(16:0/16:1(9Z)); CL(15:1(11Z)/15:1(11Z)/18:1(11Z)/24:1(9Z)); 1-MLCL(0:0/16:0/16:0/16:0); 2-MLCL(16:0/16:0/16:0/0:0); CDP-DG(15:1(11Z)/15:1(11Z)); CDP-DG(18:1(11Z)/24:1(9Z)); PA(15:1(11Z)/15:1(11Z)); PGP(15:1(11Z)/15:1(11Z)); PG(15:1(11Z)/15:1(11Z)); Glycerone phosphate

## Reactions of these enzymes among the pathway's metabolites
1. PA(15:1(11Z)/15:1(11Z)) + Hydrogen Ion + Cytidine triphosphate => Pyrophosphate + CDP-DG(15:1(11Z)/15:1(11Z)); enzyme: Phosphatidate cytidylyltransferase (CDS1), Phosphatidate cytidylyltransferase, mitochondrial (TAM41)
2. CDP-DG(15:1(11Z)/15:1(11Z)) + Glycerol 3-phosphate => PGP(15:1(11Z)/15:1(11Z)) + Hydrogen Ion + Cytidine monophosphate; enzyme: CDP-diacylglycerol--glycerol-3-phosphate 3-phosphatidyltransferase (PGS1)
3. PGP(15:1(11Z)/15:1(11Z)) + Water => Phosphate + PG(15:1(11Z)/15:1(11Z)); enzyme: Phosphatidylglycerophosphatase GEP4, mitochondrial (GEP4)
4. PG(15:1(11Z)/15:1(11Z)) + CDP-DG(18:1(11Z)/24:1(9Z)) => Cytidine monophosphate + Hydrogen Ion + CL(15:1(11Z)/15:1(11Z)/18:1(11Z)/24:1(9Z)); enzyme: Cardiolipin synthase (CRD1)
5. CL(15:1(11Z)/15:1(11Z)/18:1(11Z)/24:1(9Z)) => 1-MLCL(0:0/16:0/16:0/16:0); enzyme: Cld1p (N1P9W4)
6. 2-MLCL(16:0/16:0/16:0/0:0) => CL(15:1(11Z)/15:1(11Z)/18:1(11Z)/24:1(9Z)); enzyme: Taz1p (N1NWI7)